Antarctobacter_heliothermus (AuReMe/HoloInteract): formaldehyde assimilation I (serine pathway)
Organism: Antarctobacter heliothermus
5 reactions and 5 genes.
The model file names no subsystems; reactions are grouped by the subsystem or pathway that their identifiers have in BiGG, VMH, KEGG or MetaCyc, so a group may be only a fragment of its pathway.

1. D-Glycerate:NADP+ 2-oxidoreductase
   D-glycerate + NAD(P)+ ⇌ hydroxypyruvate + NAD(P)H + H+  (cytosol)
   Genes: (BSI__Pflu_U_BE1__k141_139078_9) or (BSI__Pflu_U_BE1__k141_21314_2)

2. L-Serine:glyoxylate aminotransferase
   glycine + hydroxypyruvate ⇌ glyoxylate + L-serine  (cytosol)
   Genes: BSI__Pflu_U_BE1__k141_96470_4

3. (3S)-3-Carboxy-3-hydroxypropanoyl-CoA glyoxylate-lyase
   (S)-malyl-CoA ⇌ glyoxylate + acetyl-CoA  (cytosol)
   Genes: (BSI__Pflu_U_BE1__k141_71087_1) or (BSI__Pflu_U_BE1__k141_170105_1)

4. L-Serine:glyoxylate aminotransferase
   glyoxylate + L-serine ⇌ hydroxypyruvate + glycine  (cytosol)
   Genes: BSI__Pflu_U_BE1__k141_96470_4

5. formaldehyde thf binding
   formaldehyde + a tetrahydrofolate → a 5,10-methylenetetrahydrofolate + H2O  (cytosol)